Shewanella_sp_NWS_MAG_00001_testmultiplegenomes (TheMEMOLab/SalmonMicrobialGenomeAtlas_SMGA): Glycerophospholipid metabolism (part 1 of 2)
Organism: an organism or community that the file does not name
153 reactions and 24 genes.

reaction | equation | compartment | EC | gene rule | PMID
DAGK120: diacylglycerol kinase (n-C12:0) | 1,2-Diacyl-sn-glycerol (didodecanoyl, n-C12:0) + ATP => ADP + H+ + 1,2-didodecanoyl-sn-glycerol 3-phosphate | cytosol | - | Shewanella_sp._NWS_MAG_00001__testmultiplegenomes.RAST.CDS.1535 | -
DASYN120: CDP-diacylglycerol synthetase (n-C12:0) | CTP + H+ + 1,2-didodecanoyl-sn-glycerol 3-phosphate => CDP-1,2-didodecanoylglycerol + Diphosphate | cytosol | 2.7.7.41 | Shewanella_sp._NWS_MAG_00001__testmultiplegenomes.RAST.CDS.689 | -
PGSA120: Phosphatidylglycerol synthase (n-C12:0) | CDP-1,2-didodecanoylglycerol + Glycerol 3-phosphate => CMP + H+ + Phosphatidylglycerophosphate (didodecanoyl, n-C12:0) | cytosol | 2.7.8.5 | Shewanella_sp._NWS_MAG_00001__testmultiplegenomes.RAST.CDS.2520 | -
PGPP120: phosphatidylglycerol phosphate phosphatase (n-C14:0) | H2O + Phosphatidylglycerophosphate (didodecanoyl, n-C12:0) => Phosphatidylglycerol (didodecanoyl, n-C12:0) + phosphate | cytosol | 3.1.3.27 | Shewanella_sp._NWS_MAG_00001__testmultiplegenomes.RAST.CDS.3255 or Shewanella_sp._NWS_MAG_00001__testmultiplegenomes.RAST.CDS.123 | -
PSSA120: Phosphatidylserine syntase (n-C12:0) | CDP-1,2-didodecanoylglycerol + L-serine => CMP + H+ + phosphatidylserine (didodecanoyl, n-C12:0) | cytosol | 2.7.8.8 | Shewanella_sp._NWS_MAG_00001__testmultiplegenomes.RAST.CDS.490 or Shewanella_sp._NWS_MAG_00001__testmultiplegenomes.RAST.CDS.1541 | -
PSD120: Phosphatidylserine decarboxylase (n-C12:0) | H+ + phosphatidylserine (didodecanoyl, n-C12:0) => CO2 + phosphatidylethanolamine (didodecanoyl, n-C12:0) | cytosol | 4.1.1.65 | Shewanella_sp._NWS_MAG_00001__testmultiplegenomes.RAST.CDS.935 | -
DAGK140: diacylglycerol kinase (n-C14:0) | 1,2-Diacyl-sn-glycerol (ditetradecanoyl, n-C14:0) + ATP => ADP + H+ + 1,2-ditetradecanoyl-sn-glycerol 3-phosphate | cytosol | - | Shewanella_sp._NWS_MAG_00001__testmultiplegenomes.RAST.CDS.1535 | -
DASYN140: CDP-diacylglycerol synthetase (n-C14:0) | CTP + H+ + 1,2-ditetradecanoyl-sn-glycerol 3-phosphate => CDP-1,2-ditetradecanoylglycerol + Diphosphate | cytosol | 2.7.7.41 | Shewanella_sp._NWS_MAG_00001__testmultiplegenomes.RAST.CDS.689 | -
PGSA140: Phosphatidylglycerol synthase (n-C14:0) | CDP-1,2-ditetradecanoylglycerol + Glycerol 3-phosphate => CMP + H+ + Phosphatidylglycerophosphate (ditetradecanoyl, n-C14:0) | cytosol | - | Shewanella_sp._NWS_MAG_00001__testmultiplegenomes.RAST.CDS.2520 | -
PGPP140: phosphatidylglycerol phosphate phosphatase (n-C14:0) | H2O + Phosphatidylglycerophosphate (ditetradecanoyl, n-C14:0) => Phosphatidylglycerol (ditetradecanoyl, n-C14:0) + phosphate | cytosol | - | Shewanella_sp._NWS_MAG_00001__testmultiplegenomes.RAST.CDS.3255 or Shewanella_sp._NWS_MAG_00001__testmultiplegenomes.RAST.CDS.123 | -
PSSA140: Phosphatidylserine syntase (n-C14:0) | CDP-1,2-ditetradecanoylglycerol + L-serine => CMP + H+ + phosphatidylserine (ditetradecanoyl, n-C14:0) | cytosol | - | Shewanella_sp._NWS_MAG_00001__testmultiplegenomes.RAST.CDS.1541 or Shewanella_sp._NWS_MAG_00001__testmultiplegenomes.RAST.CDS.490 | -
PSD140: Phosphatidylserine decarboxylase (n-C14:0) | H+ + phosphatidylserine (ditetradecanoyl, n-C14:0) => CO2 + phosphatidylethanolamine (ditetradecanoyl, n-C14:0) | cytosol | - | Shewanella_sp._NWS_MAG_00001__testmultiplegenomes.RAST.CDS.935 | -
DAGK141: diacylglycerol kinase (n-C14:1) | 1,2-Diacyl-sn-glycerol (ditetradec-7-enoyl, n-C14:1) + ATP => ADP + H+ + 1,2-ditetradec-7-enoyl-sn-glycerol 3-phosphate | cytosol | - | Shewanella_sp._NWS_MAG_00001__testmultiplegenomes.RAST.CDS.1535 | -
DASYN141: CDP-diacylglycerol synthetase (n-C14:1) | CTP + H+ + 1,2-ditetradec-7-enoyl-sn-glycerol 3-phosphate => CDP-1,2-ditetradec-7-enoylglycerol + Diphosphate | cytosol | 2.7.7.41 | Shewanella_sp._NWS_MAG_00001__testmultiplegenomes.RAST.CDS.689 | -
PGSA141: Phosphatidylglycerol synthase (n-C14:1) | CDP-1,2-ditetradec-7-enoylglycerol + Glycerol 3-phosphate => CMP + H+ + Phosphatidylglycerophosphate (ditetradec-7-enoyl, n-C14:1) | cytosol | - | Shewanella_sp._NWS_MAG_00001__testmultiplegenomes.RAST.CDS.2520 | -
PGPP141: phosphatidylglycerol phosphate phosphatase (n-C14:1) | H2O + Phosphatidylglycerophosphate (ditetradec-7-enoyl, n-C14:1) => Phosphatidylglycerol (ditetradec-7-enoyl, n-C14:1) + phosphate | cytosol | - | Shewanella_sp._NWS_MAG_00001__testmultiplegenomes.RAST.CDS.3255 or Shewanella_sp._NWS_MAG_00001__testmultiplegenomes.RAST.CDS.123 | -
PSSA141: Phosphatidylserine syntase (n-C14:1) | CDP-1,2-ditetradec-7-enoylglycerol + L-serine => CMP + H+ + phosphatidylserine (ditetradec-7-enoyl, n-C14:1) | cytosol | - | Shewanella_sp._NWS_MAG_00001__testmultiplegenomes.RAST.CDS.490 or Shewanella_sp._NWS_MAG_00001__testmultiplegenomes.RAST.CDS.1541 | -
PSD141: Phosphatidylserine decarboxylase (n-C14:1) | H+ + phosphatidylserine (ditetradec-7-enoyl, n-C14:1) => CO2 + phosphatidylethanolamine (ditetradec-7-enoyl, n-C14:1) | cytosol | - | Shewanella_sp._NWS_MAG_00001__testmultiplegenomes.RAST.CDS.935 | -
DAGK160: diacylglycerol kinase (n-C16:0) | 1,2-Diacyl-sn-glycerol (dihexadecanoyl, n-C16:0) + ATP => ADP + H+ + 1,2-dihexadecanoyl-sn-glycerol 3-phosphate | cytosol | 2.7.1.107 | Shewanella_sp._NWS_MAG_00001__testmultiplegenomes.RAST.CDS.1535 | -
DASYN160: CDP-diacylglycerol synthetase (n-C16:0) | CTP + H+ + 1,2-dihexadecanoyl-sn-glycerol 3-phosphate => CDP-1,2-dihexadecanoylglycerol + Diphosphate | cytosol | 2.7.7.41 | Shewanella_sp._NWS_MAG_00001__testmultiplegenomes.RAST.CDS.689 | -
PGSA160: Phosphatidylglycerol synthase (n-C16:0) | CDP-1,2-dihexadecanoylglycerol + Glycerol 3-phosphate => CMP + H+ + Phosphatidylglycerophosphate (dihexadecanoyl, n-C16:0) | cytosol | 2.7.8.5 | Shewanella_sp._NWS_MAG_00001__testmultiplegenomes.RAST.CDS.2520 | -
PGPP160: phosphatidylglycerol phosphate phosphatase (n-C16:0) | H2O + Phosphatidylglycerophosphate (dihexadecanoyl, n-C16:0) => Phosphatidylglycerol (dihexadecanoyl, n-C16:0) + phosphate | cytosol | 3.1.3.27 | Shewanella_sp._NWS_MAG_00001__testmultiplegenomes.RAST.CDS.3255 or Shewanella_sp._NWS_MAG_00001__testmultiplegenomes.RAST.CDS.123 | -
PSSA160: Phosphatidylserine syntase (n-C16:0) | CDP-1,2-dihexadecanoylglycerol + L-serine => CMP + H+ + phosphatidylserine (dihexadecanoyl, n-C16:0) | cytosol | 2.7.8.8 | Shewanella_sp._NWS_MAG_00001__testmultiplegenomes.RAST.CDS.490 or Shewanella_sp._NWS_MAG_00001__testmultiplegenomes.RAST.CDS.1541 | -
PSD160: Phosphatidylserine decarboxylase (n-C16:0) | H+ + phosphatidylserine (dihexadecanoyl, n-C16:0) => CO2 + phosphatidylethanolamine (dihexadecanoyl, n-C16:0) | cytosol | 4.1.1.65 | Shewanella_sp._NWS_MAG_00001__testmultiplegenomes.RAST.CDS.935 | -
DAGK161: diacylglycerol kinase (n-C16:1) | 1,2-Diacyl-sn-glycerol (dihexadec-9-enoyl, n-C16:1) + ATP => ADP + H+ + 1,2-dihexadec-9-enoyl-sn-glycerol 3-phosphate | cytosol | - | Shewanella_sp._NWS_MAG_00001__testmultiplegenomes.RAST.CDS.1535 | -
DASYN161: CDP-diacylglycerol synthetase (n-C16:1) | CTP + H+ + 1,2-dihexadec-9-enoyl-sn-glycerol 3-phosphate => CDP-1,2-dihexadec-9-enoylglycerol + Diphosphate | cytosol | 2.7.7.41 | Shewanella_sp._NWS_MAG_00001__testmultiplegenomes.RAST.CDS.689 | -
PGSA161: Phosphatidylglycerol synthase (n-C16:1) | CDP-1,2-dihexadec-9-enoylglycerol + Glycerol 3-phosphate => CMP + H+ + Phosphatidylglycerophosphate (dihexadec-9-enoyl, n-C16:1) | cytosol | 2.7.8.5 | Shewanella_sp._NWS_MAG_00001__testmultiplegenomes.RAST.CDS.2520 | -
PGPP161: phosphatidylglycerol phosphate phosphatase (n-C16:1) | H2O + Phosphatidylglycerophosphate (dihexadec-9-enoyl, n-C16:1) => Phosphatidylglycerol (dihexadec-9-enoyl, n-C16:1) + phosphate | cytosol | 3.1.3.27 | Shewanella_sp._NWS_MAG_00001__testmultiplegenomes.RAST.CDS.3255 or Shewanella_sp._NWS_MAG_00001__testmultiplegenomes.RAST.CDS.123 | -
PSSA161: Phosphatidylserine syntase (n-C16:1) | CDP-1,2-dihexadec-9-enoylglycerol + L-serine => CMP + H+ + phosphatidylserine (dihexadec-9-enoyl, n-C16:1) | cytosol | 2.7.8.8 | Shewanella_sp._NWS_MAG_00001__testmultiplegenomes.RAST.CDS.1541 or Shewanella_sp._NWS_MAG_00001__testmultiplegenomes.RAST.CDS.490 | -
PSD161: Phosphatidylserine decarboxylase (n-C16:1) | H+ + phosphatidylserine (dihexadec-9-enoyl, n-C16:1) => CO2 + phosphatidylethanolamine (dihexadec-9enoyl, n-C16:1) | cytosol | 4.1.1.65 | Shewanella_sp._NWS_MAG_00001__testmultiplegenomes.RAST.CDS.935 | -
DAGK180: diacylglycerol kinase (n-C18:0) | 1,2-Diacyl-sn-glycerol (dioctadecanoyl, n-C18:0) + ATP => ADP + H+ + 1,2-dioctadecanoyl-sn-glycerol 3-phosphate | cytosol | - | Shewanella_sp._NWS_MAG_00001__testmultiplegenomes.RAST.CDS.1535 | -
DASYN180: CDP-diacylglycerol synthetase (n-C18:0) | CTP + H+ + 1,2-dioctadecanoyl-sn-glycerol 3-phosphate => CDP-1,2-dioctadecanoylglycerol + Diphosphate | cytosol | 2.7.7.41 | Shewanella_sp._NWS_MAG_00001__testmultiplegenomes.RAST.CDS.689 | -
PGSA180: Phosphatidylglycerol synthase (n-C18:0) | CDP-1,2-dioctadecanoylglycerol + Glycerol 3-phosphate => CMP + H+ + Phosphatidylglycerophosphate (dioctadecanoyl, n-C18:0) | cytosol | 2.7.8.5 | Shewanella_sp._NWS_MAG_00001__testmultiplegenomes.RAST.CDS.2520 | -
PGPP180: phosphatidylglycerol phosphate phosphatase (n-C18:0) | H2O + Phosphatidylglycerophosphate (dioctadecanoyl, n-C18:0) => Phosphatidylglycerol (dioctadecanoyl, n-C18:0) + phosphate | cytosol | 3.1.3.27 | Shewanella_sp._NWS_MAG_00001__testmultiplegenomes.RAST.CDS.3255 or Shewanella_sp._NWS_MAG_00001__testmultiplegenomes.RAST.CDS.123 | -
CLPNS180: stearoyl-cardiolipin synthase | 2 Phosphatidylglycerol (dioctadecanoyl, n-C18:0) <=> cardiolipin (tetraoctadecanoyl, n-C18:0) + Glycerol | cytosol | - | - | -
GLYCDx: Glycerol dehydrogenase | Glycerol + NAD+ => glycerone + H+ + NADH | cytosol | 1.1.1.6 | Shewanella_sp._NWS_MAG_00001__testmultiplegenomes.RAST.CDS.1195 | -
GLYK: Glycerol Kinase | ATP + Glycerol => ADP + Glycerol 3-phosphate + H+ | cytosol | 2.7.1.30 | Shewanella_sp._NWS_MAG_00001__testmultiplegenomes.RAST.CDS.584 | -
G3PAT120: glycerol-3-phosphate acyltransferase (C12:0) | Dodecanoyl-ACP (n-C12:0ACP) + Glycerol 3-phosphate => 1-acyl-sn-glycerol 3-phosphate(2-) + acyl carrier protein | cytosol | 2.3.1.15 | Shewanella_sp._NWS_MAG_00001__testmultiplegenomes.RAST.CDS.2913 or (Shewanella_sp._NWS_MAG_00001__testmultiplegenomes.RAST.CDS.670 or Shewanella_sp._NWS_MAG_00001__testmultiplegenomes.RAST.CDS.1897 or Shewanella_sp._NWS_MAG_00001__testmultiplegenomes.RAST.CDS.1898) | -
LPLIPAL1A120: Lysophospholipase L1 (2-acylglycerophosphotidate, n-C12:0) | 1-acyl-sn-glycerol 3-phosphate(2-) + H2O => laurate + Glycerol 3-phosphate + H+ | cytosol | - | Shewanella_sp._NWS_MAG_00001__testmultiplegenomes.RAST.CDS.436 | -
G3PAT140: glycerol-3-phosphate acyltransferase (C14:0) | Glycerol 3-phosphate + Myristoyl-ACP (n-C14:0ACP) => 1-tetradecanoyl-sn-glycerol 3-phosphate + acyl carrier protein | cytosol | 2.3.1.15 | Shewanella_sp._NWS_MAG_00001__testmultiplegenomes.RAST.CDS.2913 | -
AGPAT140: 1-tetradecanoyl-sn-glycerol 3-phosphate O-acyltransferase (n-C14:0) | 1-tetradecanoyl-sn-glycerol 3-phosphate + Myristoyl-ACP (n-C14:0ACP) => acyl carrier protein + 1,2-ditetradecanoyl-sn-glycerol 3-phosphate | cytosol | 2.3.1.51 | Shewanella_sp._NWS_MAG_00001__testmultiplegenomes.RAST.CDS.218 | -
PMTCOATA: hexadecanoyl-ACP[acyl-carrier-protein] transferase | CoA + Palmitoyl-ACP (n-C16:0ACP) <=> acyl carrier protein + Palmitoyl-CoA (n-C16:0CoA) | cytosol | - | Shewanella_sp._NWS_MAG_00001__testmultiplegenomes.RAST.CDS.672 | -
STCOATA: stearyl-ACP[acyl-carrier-protein] transferase | CoA + Octadecanoyl-ACP (n-C18:0ACP) <=> acyl carrier protein + Stearoyl-CoA (n-C18:0CoA) | cytosol | - | Shewanella_sp._NWS_MAG_00001__testmultiplegenomes.RAST.CDS.672 | -
TDCOATA: tetradecanoyl-ACP[acyl-carrier-protein] transferase | CoA + Myristoyl-ACP (n-C14:0ACP) <=> acyl carrier protein + Tetradecanoyl-CoA (n-C14:0CoA) | cytosol | - | Shewanella_sp._NWS_MAG_00001__testmultiplegenomes.RAST.CDS.672 | -
LPLIPAL1A140: Lysophospholipase L1 (2-acylglycerophosphotidate, n-C14:0) | 1-tetradecanoyl-sn-glycerol 3-phosphate + H2O => Glycerol 3-phosphate + H+ + tetradecanoate (n-C14:0) | cytosol | - | Shewanella_sp._NWS_MAG_00001__testmultiplegenomes.RAST.CDS.436 | -
G3PAT141: glycerol-3-phosphate acyltransferase (C14:1) | Glycerol 3-phosphate + cis-tetradec-7-enoyl-[acyl-carrier protein] (n-C14:1) => 1-tetradec-7-enoyl-sn-glycerol 3-phosphate + acyl carrier protein | cytosol | 2.3.1.15 | Shewanella_sp._NWS_MAG_00001__testmultiplegenomes.RAST.CDS.2913 or (Shewanella_sp._NWS_MAG_00001__testmultiplegenomes.RAST.CDS.1898 or Shewanella_sp._NWS_MAG_00001__testmultiplegenomes.RAST.CDS.1897 or Shewanella_sp._NWS_MAG_00001__testmultiplegenomes.RAST.CDS.670) | -
LPLIPAL1A141: Lysophospholipase L1 (2-acylglycerophosphotidate, n-C14:1) | 1-tetradec-7-enoyl-sn-glycerol 3-phosphate + H2O => Glycerol 3-phosphate + H+ + tetradecenoate (n-C14:1) | cytosol | - | Shewanella_sp._NWS_MAG_00001__testmultiplegenomes.RAST.CDS.436 | -
G3PAT160: glycerol-3-phosphate acyltransferase (C16:0) | Glycerol 3-phosphate + Palmitoyl-ACP (n-C16:0ACP) => 1-hexadecanoyl-sn-glycerol 3-phosphate + acyl carrier protein | cytosol | 2.3.1.15 | Shewanella_sp._NWS_MAG_00001__testmultiplegenomes.RAST.CDS.2913 or (Shewanella_sp._NWS_MAG_00001__testmultiplegenomes.RAST.CDS.1897 or Shewanella_sp._NWS_MAG_00001__testmultiplegenomes.RAST.CDS.1898 or Shewanella_sp._NWS_MAG_00001__testmultiplegenomes.RAST.CDS.670) | -
LPLIPAL1A160: Lysophospholipase L1 (2-acylglycerophosphotidate, n-C16:0) | 1-hexadecanoyl-sn-glycerol 3-phosphate + H2O => Glycerol 3-phosphate + H+ + Hexadecanoate (n-C16:0) | cytosol | - | Shewanella_sp._NWS_MAG_00001__testmultiplegenomes.RAST.CDS.436 | -
G3PAT161: glycerol-3-phosphate acyltransferase (C16:1) | Glycerol 3-phosphate + cis-hexadec-9-enoyl-[acyl-carrier protein] (n-C16:1) => 1-hexadec-9-enoyl-sn-glycerol 3-phosphate + acyl carrier protein | cytosol | 2.3.1.15 | Shewanella_sp._NWS_MAG_00001__testmultiplegenomes.RAST.CDS.2913 | -
LPLIPAL1A161: Lysophospholipase L1 (2-acylglycerophosphotidate, n-C16:1) | 1-hexadec-9-enoyl-sn-glycerol 3-phosphate + H2O => Glycerol 3-phosphate + H+ + Hexadecenoate (n-C16:1) | cytosol | - | Shewanella_sp._NWS_MAG_00001__testmultiplegenomes.RAST.CDS.436 | -
G3PAT180: glycerol-3-phosphate acyltransferase (C18:0) | Glycerol 3-phosphate + Octadecanoyl-ACP (n-C18:0ACP) => 1-octadecanoyl-sn-glycerol 3-phosphate + acyl carrier protein | cytosol | 2.3.1.15 | Shewanella_sp._NWS_MAG_00001__testmultiplegenomes.RAST.CDS.2913 | -
AGPAT180: 1-octadecanoyl-sn-glycerol 3-phosphate O-acyltransferase (n-C18:0) | 1-octadecanoyl-sn-glycerol 3-phosphate + Octadecanoyl-ACP (n-C18:0ACP) => acyl carrier protein + 1,2-dioctadecanoyl-sn-glycerol 3-phosphate | cytosol | 2.3.1.51 | - | -
PLIPA1A180: Phospholipase A1 (phosphatidate, n-C18:0) | H2O + 1,2-dioctadecanoyl-sn-glycerol 3-phosphate => 2-octadecanoyl-sn-glycerol 3-phosphate + octadecanoate (n-C18:0) | cytosol | - | Shewanella_sp._NWS_MAG_00001__testmultiplegenomes.RAST.CDS.961 or Shewanella_sp._NWS_MAG_00001__testmultiplegenomes.RAST.CDS.2768 | -
LPLIPAL2A180: Lysophospholipase L2 (2-acylglycerophosphotidate, n-C18:0) | 2-octadecanoyl-sn-glycerol 3-phosphate + H2O => Glycerol 3-phosphate + 2 H+ + octadecanoate (n-C18:0) | cytosol | 3.1.1.5 | Shewanella_sp._NWS_MAG_00001__testmultiplegenomes.RAST.CDS.436 | -
G3PAT181: glycerol-3-phosphate acyltransferase (C18:1) | Glycerol 3-phosphate + cis-octadec-11-enoyl-[acyl-carrier protein] (n-C18:1) => 1-octadec-11-enoyl-sn-glycerol 3-phosphate + acyl carrier protein | cytosol | 2.3.1.15 | Shewanella_sp._NWS_MAG_00001__testmultiplegenomes.RAST.CDS.2913 | -
AGPAT181: 1-octadec-7-enoyl-sn-glycerol 3-phosphate O-acyltransferase (n-C18:1) | 1-octadec-11-enoyl-sn-glycerol 3-phosphate + cis-octadec-11-enoyl-[acyl-carrier protein] (n-C18:1) => acyl carrier protein + 1,2-dioctadec-11-enoyl-sn-glycerol 3-phosphate | cytosol | 2.3.1.51 | Shewanella_sp._NWS_MAG_00001__testmultiplegenomes.RAST.CDS.218 | -
DASYN181: CDP-diacylglycerol synthetase (n-C18:1) | CTP + H+ + 1,2-dioctadec-11-enoyl-sn-glycerol 3-phosphate => CDP-1,2-dioctadec-11-enoylglycerol + Diphosphate | cytosol | 2.7.7.41 | Shewanella_sp._NWS_MAG_00001__testmultiplegenomes.RAST.CDS.689 | -
PGSA181: Phosphatidylglycerol synthase (n-C18:1) | CDP-1,2-dioctadec-11-enoylglycerol + Glycerol 3-phosphate => CMP + H+ + Phosphatidylglycerophosphate (dioctadec-11-enoyl, n-C18:1) | cytosol | 2.7.8.5 | Shewanella_sp._NWS_MAG_00001__testmultiplegenomes.RAST.CDS.2520 | -
PGPP181: phosphatidylglycerol phosphate phosphatase (n-C18:1) | H2O + Phosphatidylglycerophosphate (dioctadec-11-enoyl, n-C18:1) => Phosphatidylglycerol (dioctadec-11-enoyl, n-C18:1) + phosphate | cytosol | 3.1.3.27 | Shewanella_sp._NWS_MAG_00001__testmultiplegenomes.RAST.CDS.3255 or Shewanella_sp._NWS_MAG_00001__testmultiplegenomes.RAST.CDS.123 | -
PSSA181: Phosphatidylserine syntase (n-C18:1) | CDP-1,2-dioctadec-11-enoylglycerol + L-serine => CMP + H+ + phosphatidylserine (dioctadec-11-enoyl, n-C18:1) | cytosol | 2.7.8.8 | Shewanella_sp._NWS_MAG_00001__testmultiplegenomes.RAST.CDS.490 or Shewanella_sp._NWS_MAG_00001__testmultiplegenomes.RAST.CDS.1541 | -
PSD181: Phosphatidylserine decarboxylase (n-C18:1) | H+ + phosphatidylserine (dioctadec-11-enoyl, n-C18:1) => CO2 + phosphatidylethanolamine (dioctadec-11-enoyl, n-C18:1) | cytosol | 4.1.1.65 | Shewanella_sp._NWS_MAG_00001__testmultiplegenomes.RAST.CDS.935 | -
LPLIPAL1A181: Lysophospholipase L1 (2-acylglycerophosphotidate, n-C18:1) | 1-octadec-11-enoyl-sn-glycerol 3-phosphate + H2O => Glycerol 3-phosphate + H+ + octadecenoate (n-C18:1) | cytosol | - | Shewanella_sp._NWS_MAG_00001__testmultiplegenomes.RAST.CDS.436 | -
G3PATAI15: anteisopentadecanoyl-glycerol-3-phosphate O-acyltransferase | fa4coa,Anteiso-C15:0 CoA Anteisopentadecanoyl-CoA + Glycerol 3-phosphate + H+ => 1-anteisopentadecanoyl-sn-glycerol 3-phosphate (12-methyl-tetradecanoyl, anteiso-C15) + CoA | cytosol | - | Shewanella_sp._NWS_MAG_00001__testmultiplegenomes.RAST.CDS.2913 | -
G3PATAI17: anteisoheptadecanoyl-glycerol-3-phosphate O-acyltransferase | fa12coa,Anteiso-C17:0 CoA Anteisoheptadecanoyl-CoA + Glycerol 3-phosphate => 1-anteisoheptadecanoyl-sn-glycerol 3-phosphate (14-methyl-hexadecanoyl, anteiso-C17) + CoA | cytosol | - | Shewanella_sp._NWS_MAG_00001__testmultiplegenomes.RAST.CDS.2913 | -
G3PATI14: isotetradecanoyl-glycerol-3-phosphate O-acyltransferase | Glycerol 3-phosphate + H+ + fa1coa,Iso-C14:0 CoA Isotetradecanoyl-CoA => 1-isotetradecanoyl-sn-glycerol 3-phosphate (12-methyl-tridecanoyl, iso-C14) + CoA | cytosol | - | Shewanella_sp._NWS_MAG_00001__testmultiplegenomes.RAST.CDS.2913 | -
G3PATI15: isopentadecanoyl-glycerol-3-phosphate O-acyltransferase | Glycerol 3-phosphate + H+ + fa3coa,Iso-C15:0 CoA Isopentadecanoyl-CoA => 1-isopentadecanoyl-sn-glycerol 3-phosphate (13-methyl-tetradecanoyl, iso-C15) + CoA | cytosol | - | Shewanella_sp._NWS_MAG_00001__testmultiplegenomes.RAST.CDS.2913 | -
G3PATI16: isohexadecanoyl-glycerol-3-phosphate O-acyltransferase | Glycerol 3-phosphate + H+ + fa6coa,Iso-C16:0 CoA Isohexadecanoyl-CoA => 1-isohexadecanoyl-sn-glycerol 3-phosphate (14-methyl-pentadecanoyl, iso-C16) + CoA | cytosol | - | Shewanella_sp._NWS_MAG_00001__testmultiplegenomes.RAST.CDS.2913 | -
G3PATI17: isoheptadecanoyl-glycerol-3-phosphate O-acyltransferase | Glycerol 3-phosphate + fa11coa, Iso-C17:0 CoA Isoheptadecanoyl-CoA => 1-isoheptadecanoyl-sn-glycerol 3-phosphate (15-methyl-hexadecanoyl, iso-C17) + CoA | cytosol | - | Shewanella_sp._NWS_MAG_00001__testmultiplegenomes.RAST.CDS.2913 | -
G3PD1: Glycerol-3-Phosphate Dehydrogenase (NAD) | Glycerol 3-phosphate + NAD+ <=> Dihydroxyacetone phosphate + H+ + NADH | cytosol | 1.1.1.8, 1.1.1.94 | Shewanella_sp._NWS_MAG_00001__testmultiplegenomes.RAST.CDS.3202 | -
ALKP: Alkaline Phosphatase | Dihydroxyacetone phosphate + H2O => glycerone + phosphate | cytosol | 3.1.3, 3.1.3.1, 3.1.3.2 | Shewanella_sp._NWS_MAG_00001__testmultiplegenomes.RAST.CDS.3088 | -
G3PD2: glycerol-3-phosphate dehydrogenase (NADP) | Glycerol 3-phosphate + NADP+ => Dihydroxyacetone phosphate + H+ + NADPH | cytosol | 1.1.1.94 | Shewanella_sp._NWS_MAG_00001__testmultiplegenomes.RAST.CDS.3202 | -
G3PD5: glycerol-3-phosphate dehydrogenase (ubiquinone-8) | Glycerol 3-phosphate + Ubiquinone-8 => Dihydroxyacetone phosphate + Ubiquinol-8 | cytosol | - | Shewanella_sp._NWS_MAG_00001__testmultiplegenomes.RAST.CDS.799 | -
G3PD6: glycerol-3-phosphate dehydrogenase (menaquinone-8) | Glycerol 3-phosphate + Menaquinone 8 => Dihydroxyacetone phosphate + Menaquinol 8 | cytosol | - | Shewanella_sp._NWS_MAG_00001__testmultiplegenomes.RAST.CDS.799 | -
G3PD7: glycerol-3-phosphate dehydrogenase (demethylmenaquinone-8) | 2-Demethylmenaquinone 8 + Glycerol 3-phosphate => 2-Demethylmenaquinol 8 + Dihydroxyacetone phosphate | cytosol | 1.1.99.5 | Shewanella_sp._NWS_MAG_00001__testmultiplegenomes.RAST.CDS.799 | -
G3PD8: glycerol 3 phosphate dehydrogenase FAD | FAD + Glycerol 3-phosphate => Dihydroxyacetone phosphate + FADH2 | cytosol | - | Shewanella_sp._NWS_MAG_00001__testmultiplegenomes.RAST.CDS.799 | -
PGSAAI15: anteisopentadecanoyl-CDPdiacylglycerolsn-glycerol-3-phosphate 3-phosphatidyltransferase | CDP-1,2-dianteisopentadecanoylglycerol (12-methyl-tetradecanoyl, anteiso-C15) + Glycerol 3-phosphate => CMP + H+ + Phosphatidylglycerophosphate (12-methyl-tetradecanoyl, anteiso-C15) | cytosol | - | Shewanella_sp._NWS_MAG_00001__testmultiplegenomes.RAST.CDS.2520 | -
PGPPAI15: anteisopentadecanoyl-Phosphatidylglycerophosphate phosphohydrolase | H2O + Phosphatidylglycerophosphate (12-methyl-tetradecanoyl, anteiso-C15) => Phosphatidylglycerol (12-methyl-tetradecanoyl, anteiso-C15) + phosphate | cytosol | - | Shewanella_sp._NWS_MAG_00001__testmultiplegenomes.RAST.CDS.3255 or Shewanella_sp._NWS_MAG_00001__testmultiplegenomes.RAST.CDS.123 | -
PGSAAI17: anteisoheptadecanoyl-CDPdiacylglycerolsn-glycerol-3-phosphate 3-phosphatidyltransferase | CDP-1,2-dianteisoheptadecanoylglycerol (14-methyl-hexadecanoyl, anteiso-C17) + Glycerol 3-phosphate => CMP + H+ + Phosphatidylglycerophosphate (14-methyl-hexadecanoyl, anteiso-C17) | cytosol | - | Shewanella_sp._NWS_MAG_00001__testmultiplegenomes.RAST.CDS.2520 | -